Tyrosine metabolism in Gardnerella vaginalis JCP8481A
Subsystem of 1261069.4 (emmamglass/bacterialvaginosis_interactions), a genome-scale metabolic model of Gardnerella vaginalis JCP8481A. It holds 4 reactions and 5 genes.
The model file names no subsystems; reactions are grouped by the subsystem or pathway that their identifiers have in BiGG, VMH, KEGG or MetaCyc, so a group may be only a fragment of its pathway.
The model names genes by KEGG entries, such as gva:HMPREF0424_0254. These are probably homologs, not this organism's own genes.

reaction | equation | compartment | EC | gene rule | PMID
rxn38318_c: 3,4-Dihydroxyphenylglycolaldehyde Reductase | 3,4-Dihydroxymandelaldehyde + NADH + H+ <=> 3,4-Dihydroxyphenylethyleneglycol + NAD | cytosol | 1.1.1.1 | gva:HMPREF0424_0254 or gvg:HMPREF0421_20841 | -
rxn01494_c: 3,4-Dihydroxy-L-Phenylalanine:Oxygen 4,5-Oxidoreductase (Recyclizing) | O2 + L-Dopa => 4-(L-Alanin-3-yl)-2-hydroxy-cis,cis-muconate 6-semialdehyde + H+ | cytosol | 1.13.11.-, 1.13.11.29 | mtv:RVBD_0781 | -
rxn02397_c: 3-(4-Hydroxyphenyl)pyruvate keto-enol-isomerase | p-hydroxyphenylpyruvate => 4-Hydroxy-enol-phenylpyruvate | cytosol | 5.3.2.1 | tee:Tel_09965 | -
rxn00801_c: 3-Fumarylpyruvate Fumarylhydrolase | 3-Fumarylpyruvate + H2O => Pyruvate + H+ + Fumarate | cytosol | 3.7.1.-, 3.7.1.20, 3.7.1.5 | gur:Gura_3666 | -

Genes: gva:HMPREF0424_0254, gvg:HMPREF0421_20841, mtv:RVBD_0781, tee:Tel_09965, gur:Gura_3666